Phenylalanine metabolism in Bacteroides fluxus (metagenomic species pangenome msp_0336)
Subsystem of Gut microbiome atlas model msp_0336, a genome-scale metabolic model of Bacteroides fluxus (metagenomic species pangenome msp_0336). It holds 6 reactions.
The model file names no subsystems; reactions are grouped by the subsystem or pathway that their identifiers have in BiGG, VMH, KEGG or MetaCyc, so a group may be only a fragment of its pathway.

- NAD + CoA + Acetaldehyde => NADH + Acetyl-CoA + H+ in the cytosol. acetaldehyde:NAD+ oxidoreductase (CoA-acetylating) (EC 1.2.1.10), no gene assigned.
- 2-Oxoglutarate + L-Phenylalanine <=> L-Glutamate + Phenylpyruvate in the cytosol. L-Phenylalanine:2-oxoglutarate aminotransferase (EC 2.6.1.1, 2.6.1.1, 2.6.1.9, 2.6.1.5, 2.6.1.57, 2.6.1.58, 2.6.1.9), no gene assigned.
- S-Adenosyl-L-methionine + Caffeoyl-CoA => S-Adenosyl-homocysteine + H+ + Feruloyl-CoA in the cytosol. S-Adenosyl-L-methionine:caffeoyl-CoA 3-O-methyltransferase (EC 2.1.1.104), no gene assigned.
- ATP + CoA + PACT => PPi + AMP + Phenylacetyl-CoA in the cytosol. Phenylacetate:CoA ligase (EC 6.2.1.30), no gene assigned.
- NADH + H+ + 3-Oxoadipyl-CoA => NAD + (3S)-3-Hydroxyadipyl-CoA in the cytosol. (S)-3-hydroxyacyl-CoA:NAD+ oxidoreductase (EC 1.1.1.35), no gene assigned.
- H2O + 5-Carboxy-2-pentenoyl-CoA => (3S)-3-Hydroxyadipyl-CoA in the cytosol. (3S)-3-hydroxyacyl-CoA hydro-lyase (EC 4.2.1.17), no gene assigned.